A KEGG organism pathway
Organism: Bacillus halotolerans (Prokaryotes > Bacteria > Bacilli > Bacillus)
Derived from the reference map by orthology, which does not show that the pathway is active here.
Only part of this genome's gene assignments is listed here.

## Reaction sequence 1
Step 1: alpha-D-Glucose => alpha-D-Glucose 6-phosphate. ATP + alpha-D-Glucose <=> ADP + alpha-D-Glucose 6-phosphate (R01786, EC 2.7.1.2). Catalysed by glucokinase: DIC78_19015.
Step 2: alpha-D-Glucose 6-phosphate <=> D-Fructose 6-phosphate (R13199, EC 5.3.1.9). Catalysed by glucose-6-phosphate isomerase: DIC78_15515.
Step 3: D-Fructose 6-phosphate => D-Fructose 1,6-bisphosphate. ATP + D-Fructose 6-phosphate <=> ADP + D-Fructose 1,6-bisphosphate (R00756, EC 2.7.1.11). Catalysed by 6-phosphofructokinase 1: pfkA (DIC78_17010).
Step 4: D-Fructose 1,6-bisphosphate <=> Glycerone phosphate + D-Glyceraldehyde 3-phosphate (R01068, EC 4.1.2.13). Catalysed by fructose-bisphosphate aldolase, class II: DIC78_12425.
Step 5: Glycerone phosphate <=> D-Glyceraldehyde 3-phosphate. D-Glyceraldehyde 3-phosphate <=> Glycerone phosphate (R01015, EC 5.3.1.1). Catalysed by triosephosphate isomerase (TIM): DIC78_14100.
Step 6: D-Glyceraldehyde 3-phosphate <=> 3-Phospho-D-glyceroyl phosphate. D-Glyceraldehyde 3-phosphate + Orthophosphate + NAD+ <=> 3-Phospho-D-glyceroyl phosphate + NADH + H+ (R01061, EC 1.2.1.12, 1.2.1.59). Catalysed by glyceraldehyde 3-phosphate dehydrogenase (phosphorylating): gap (DIC78_14090); glyceraldehyde-3-phosphate dehydrogenase (NAD(P)+) (phosphorylating): DIC78_17095. Alternatively: D-Glyceraldehyde 3-phosphate + Orthophosphate + NADP+ <=> 3-Phospho-D-glyceroyl phosphate + NADPH + H+ (R01063, EC 1.2.1.59). Catalysed by glyceraldehyde-3-phosphate dehydrogenase (NAD(P)+) (phosphorylating): DIC78_17095.
Step 7: 3-Phospho-D-glyceroyl phosphate <=> 3-Phospho-D-glycerate. ATP + 3-Phospho-D-glycerate <=> ADP + 3-Phospho-D-glyceroyl phosphate (R01512, EC 2.7.2.3). Catalysed by phosphoglycerate kinase: pgk (DIC78_14095).
Step 8: 3-Phospho-D-glycerate <=> 2-Phospho-D-glycerate. 2-Phospho-D-glycerate <=> 3-Phospho-D-glycerate (R01518, EC 5.4.2.12). Catalysed by 2,3-bisphosphoglycerate-independent phosphoglycerate mutase: DIC78_14105.
Step 9: 2-Phospho-D-glycerate <=> Phosphoenolpyruvate. 2-Phospho-D-glycerate <=> Phosphoenolpyruvate + H2O (R00658, EC 4.2.1.11). Catalysed by enolase 1/2/3: eno (DIC78_14110).
Step 10: Phosphoenolpyruvate => Pyruvate. ATP + Pyruvate <=> ADP + Phosphoenolpyruvate (R00200, EC 2.7.1.40). Catalysed by pyruvate kinase: pyk (DIC78_17015).

## Reaction sequence 2 (genes listed for only part of it)
Step 1: Oxaloacetate + Propanoyl-CoA <=> 2-Methylcitrate. Reaction R00931.
Step 2: 2-Methylcitrate => 2-Methyl-trans-aconitate. Reaction R11263.
Step 3: 2-Methyl-trans-aconitate => (Z)-But-2-ene-1,2,3-tricarboxylate. Reaction R11264.
* Alternative to steps 2-3: 2-Methylcitrate => (Z)-But-2-ene-1,2,3-tricarboxylate. 2-Methylcitrate <=> (Z)-But-2-ene-1,2,3-tricarboxylate + H2O (R04424, EC 4.2.1.79). Catalysed by 2-methylcitrate dehydratase: prpD (DIC78_19390).
Step 4: (Z)-But-2-ene-1,2,3-tricarboxylate <=> (2S,3R)-3-Hydroxybutane-1,2,3-tricarboxylate. (2S,3R)-3-Hydroxybutane-1,2,3-tricarboxylate <=> (Z)-But-2-ene-1,2,3-tricarboxylate + H2O (R04425, EC 4.2.1.99). Catalysed by aconitate hydratase A / 2-methylisocitrate dehydratase: acnA (DIC78_00190).
Step 5: (2S,3R)-3-Hydroxybutane-1,2,3-tricarboxylate <=> Succinate. (2S,3R)-3-Hydroxybutane-1,2,3-tricarboxylate <=> Pyruvate + Succinate (R00409, EC 4.1.3.30). Catalysed by methylisocitrate lyase: prpB (DIC78_19395).
Step 6: Succinate <=> Fumarate. Quinone + Succinate <=> Hydroquinone + Fumarate (R02164, EC 1.3.5.1). Catalysed by succinate dehydrogenase flavoprotein subunit: DIC78_17410; succinate dehydrogenase iron-sulfur subunit: DIC78_17415; succinate dehydrogenase cytochrome b subunit: DIC78_17405.
Step 7: Fumarate <=> (S)-Malate. (S)-Malate <=> Fumarate + H2O (R01082, EC 4.2.1.2). Catalysed by fumarate hydratase, class II: fumC (DIC78_14640), fumC (DIC78_18330).
Step 8: (S)-Malate <=> Oxaloacetate. (S)-Malate + NAD+ <=> Oxaloacetate + NADH + H+ (R00342, EC 1.1.1.37). Catalysed by malate dehydrogenase: mdh (DIC78_17045).

## Reaction sequence 3
Step 1: D-Ribulose 5-phosphate + Formaldehyde <=> D-arabino-Hex-3-ulose 6-phosphate (R05338, EC 4.1.2.43). Catalysed by 3-hexulose-6-phosphate synthase: hxlA (DIC78_08240).
Step 2: D-arabino-Hex-3-ulose 6-phosphate <=> D-Fructose 6-phosphate (R05339, EC 5.3.1.27). Catalysed by 6-phospho-3-hexuloisomerase: hxlB (DIC78_08245).
Step 3: D-Fructose 6-phosphate => D-Fructose 1,6-bisphosphate. Reaction R00756 (pfkA), as in step 3 of reaction sequence 1.
Step 4: D-Fructose 1,6-bisphosphate <=> D-Glyceraldehyde 3-phosphate. Reaction R01068 (DIC78_12425), as in step 4 of reaction sequence 1.

## Reaction sequence 4 (genes listed for only part of it)
Step 1: D-Fructose 6-phosphate + D-Glyceraldehyde 3-phosphate <=> D-Erythrose 4-phosphate + D-Xylulose 5-phosphate (R01067, EC 2.2.1.1). Catalysed by transketolase: tkt (DIC78_00245).
Step 2: D-Erythrose 4-phosphate + D-Fructose 6-phosphate <=> Sedoheptulose 7-phosphate + D-Glyceraldehyde 3-phosphate. Sedoheptulose 7-phosphate + D-Glyceraldehyde 3-phosphate <=> D-Erythrose 4-phosphate + D-Fructose 6-phosphate (R08575, EC 2.2.1.2). Catalysed by transaldolase: fsa (DIC78_12430).
Step 3: Sedoheptulose 7-phosphate + D-Glyceraldehyde 3-phosphate <=> D-Ribose 5-phosphate + D-Xylulose 5-phosphate (R01641, EC 2.2.1.1). Catalysed by transketolase: tkt.
Step 4: D-Xylulose 5-phosphate <=> D-Ribulose 5-phosphate. Reaction R01529.
Step 5: D-Ribulose 5-phosphate <=> D-Ribose 5-phosphate. D-Ribose 5-phosphate <=> D-Ribulose 5-phosphate (R01056, EC 5.3.1.6). Catalysed by ribose 5-phosphate isomerase B: rpiB (DIC78_12525).

## Reaction sequence 5
Step 1: Glycine + Lipoylprotein <=> [Protein]-S8-aminomethyldihydrolipoyllysine + CO2 (R03425, EC 1.4.4.2). Catalysed by glycine cleavage system P protein (glycine dehydrogenase) subunit 1: DIC78_19170; glycine cleavage system P protein (glycine dehydrogenase) subunit 2: DIC78_19175.
Step 2: [Protein]-S8-aminomethyldihydrolipoyllysine + Tetrahydrofolate <=> Dihydrolipoylprotein + 5,10-Methylenetetrahydrofolate + Ammonia (R04125, EC 2.1.2.10). Catalysed by glycine cleavage system T protein (aminomethyltransferase): gcvT (DIC78_19165).
Step 3: Dihydrolipoylprotein => Lipoylprotein. Dihydrolipoylprotein + NAD+ <=> Lipoylprotein + NADH + H+ (R03815, EC 1.8.1.4). Catalysed by dihydrolipoyl dehydrogenase: lpdA (DIC78_02100), lpdA (DIC78_05725), lpdA (DIC78_19425).
Step 4: From the substrate of step 2: Glycine + Tetrahydrofolate => Ammonia + 5,10-Methylenetetrahydrofolate. Glycine + Tetrahydrofolate + NAD+ <=> 5,10-Methylenetetrahydrofolate + Ammonia + CO2 + NADH + H+ (R01221, EC 1.4.1.27). Catalysed by glycine cleavage system P protein (glycine dehydrogenase) subunit 1: DIC78_19170; glycine cleavage system P protein (glycine dehydrogenase) subunit 2: DIC78_19175; dihydrolipoyl dehydrogenase: lpdA; glycine cleavage system T protein (aminomethyltransferase): gcvT; glycine cleavage system H protein: gcvH (DIC78_14765), gcvH (DIC78_18375).

## Reaction sequence 6
Step 1: Oxaloacetate + Acetyl-CoA <=> Citrate. Citrate + CoA <=> Acetyl-CoA + H2O + Oxaloacetate (R00351, EC 2.3.3.1). Catalysed by citrate synthase: DIC78_04925, DIC78_17035, DIC78_19385.
Step 2: Citrate => Isocitrate. Citrate <=> cis-Aconitate + H2O (R01325, EC 4.2.1.3). Catalysed by aconitate hydratase: acnA. Then: Isocitrate <=> cis-Aconitate + H2O (R01900, EC 4.2.1.3). Catalysed by aconitate hydratase: acnA. Alternatively: Citrate <=> Isocitrate (R01324, EC 4.2.1.3). Catalysed by aconitate hydratase: acnA.
Step 3: Isocitrate => 2-Oxoglutarate. Isocitrate + NADP+ <=> Oxalosuccinate + NADPH + H+ (R01899, EC 1.1.1.42). Catalysed by isocitrate dehydrogenase: DIC78_17040. Then: Oxalosuccinate <=> 2-Oxoglutarate + CO2 (R00268, EC 1.1.1.42). Catalysed by isocitrate dehydrogenase: DIC78_17040. Alternatively: Isocitrate + NADP+ <=> 2-Oxoglutarate + CO2 + NADPH + H+ (R00267, EC 1.1.1.42). Catalysed by isocitrate dehydrogenase: DIC78_17040.

## Reaction sequence 7
Step 1: L-Serine => O-Acetyl-L-serine. L-Serine + Acetyl-CoA <=> O-Acetyl-L-serine + CoA (R00586, EC 2.3.1.30). Catalysed by serine O-acetyltransferase: cysE (DIC78_09620).
Step 2: O-Acetyl-L-serine + Hydrogen sulfide => L-Cysteine. O-Acetyl-L-serine + Hydrogen sulfide <=> L-Cysteine + Acetate (R00897, EC 2.5.1.47). Catalysed by cysteine synthase: cysK (DIC78_09795), cysK (DIC78_16605).

## Reaction sequence 8
Step 1: Acetyl-CoA <=> Acetyl phosphate. Acetyl-CoA + Orthophosphate <=> CoA + Acetyl phosphate (R00230, EC 2.3.1.8). Catalysed by phosphate acetyltransferase: pta (DIC78_12145).
Step 2: Acetyl phosphate <=> Acetate. ATP + Acetate <=> ADP + Acetyl phosphate (R00315, EC 2.7.2.1). Catalysed by acetate kinase: DIC78_16860.

## Reaction sequence 9 (genes listed for only part of it)
Step 1: CO2 + D-Ribulose 1,5-bisphosphate => 3-Phospho-D-glycerate. Reaction R00024.
Step 2: 3-Phospho-D-glycerate <=> 3-Phospho-D-glyceroyl phosphate. Reaction R01512 (pgk), as in step 7 of reaction sequence 1.
Step 3: 3-Phospho-D-glyceroyl phosphate <=> D-Glyceraldehyde 3-phosphate. Reaction R01061 (gap, DIC78_17095), as in step 6 of reaction sequence 1. Alternatively: Reaction R01063 (DIC78_17095), as in step 6 of reaction sequence 1.
Step 4: D-Glyceraldehyde 3-phosphate <=> Glycerone phosphate. Reaction R01015 (DIC78_14100), as in step 5 of reaction sequence 1.
Step 5: D-Glyceraldehyde 3-phosphate + Glycerone phosphate <=> D-Fructose 1,6-bisphosphate. Reaction R01068 (DIC78_12425), as in step 4 of reaction sequence 1.
Step 6: D-Fructose 1,6-bisphosphate => D-Fructose 6-phosphate. D-Fructose 1,6-bisphosphate + H2O <=> D-Fructose 6-phosphate + Orthophosphate (R00762, EC 3.1.3.11). Catalysed by fructose-1,6-bisphosphatase II: glpX (DIC78_12440).
Step 7: D-Fructose 6-phosphate + D-Glyceraldehyde 3-phosphate <=> D-Erythrose 4-phosphate + D-Xylulose 5-phosphate. Reaction R01067 (tkt), as in step 1 of reaction sequence 4.
Step 8: D-Erythrose 4-phosphate + Glycerone phosphate => Sedoheptulose 1,7-bisphosphate. Sedoheptulose 1,7-bisphosphate <=> Glycerone phosphate + D-Erythrose 4-phosphate (R01829, EC 4.1.2.13). Catalysed by fructose-bisphosphate aldolase, class II: DIC78_12425.
Step 9: From the product of step 7: D-Erythrose 4-phosphate + D-Fructose 6-phosphate <=> Sedoheptulose 7-phosphate + D-Glyceraldehyde 3-phosphate. Reaction R08575 (fsa), as in step 2 of reaction sequence 4.
Step 10: From the product of step 8: Sedoheptulose 1,7-bisphosphate => Sedoheptulose 7-phosphate. Reaction R01845.
Step 11: Sedoheptulose 7-phosphate + D-Glyceraldehyde 3-phosphate <=> D-Ribose 5-phosphate + D-Xylulose 5-phosphate. Reaction R01641 (tkt), as in step 3 of reaction sequence 4.
Step 12: D-Ribose 5-phosphate <=> D-Ribulose 5-phosphate. Reaction R01056 (rpiB), as in step 5 of reaction sequence 4.
Step 13: From the product of step 11: D-Xylulose 5-phosphate <=> D-Ribulose 5-phosphate. Reaction R01529.
Step 14: D-Ribulose 5-phosphate => D-Ribulose 1,5-bisphosphate. Reaction R01523.

## Reaction sequence 10 (genes listed for only part of it)
Step 1: 3-Phospho-D-glycerate => 3-Phosphonooxypyruvate. 3-Phospho-D-glycerate + NAD+ <=> 3-Phosphonooxypyruvate + NADH + H+ (R01513, EC 1.1.1.95). Catalysed by D-3-phosphoglycerate dehydrogenase / 2-oxoglutarate reductase: DIC78_19935, DIC78_21375.
Step 2: 3-Phosphonooxypyruvate => O-Phospho-L-serine. O-Phospho-L-serine + 2-Oxoglutarate <=> 3-Phosphonooxypyruvate + L-Glutamate (R04173, EC 2.6.1.52). Catalysed by phosphoserine aminotransferase: DIC78_04610.
Step 3: O-Phospho-L-serine => L-Serine. Reaction R00582.

## Reaction sequence 11 (genes listed for only part of it)
Step 1: beta-D-Glucose 6-phosphate => D-Glucono-1,5-lactone 6-phosphate. Reaction R02736.
Step 2: D-Glucono-1,5-lactone 6-phosphate => 6-Phospho-D-gluconate. D-Glucono-1,5-lactone 6-phosphate + H2O <=> 6-Phospho-D-gluconate (R02035, EC 3.1.1.31). Catalysed by 6-phosphogluconolactonase: DIC78_02955.
Step 3: 6-Phospho-D-gluconate => 2-Dehydro-3-deoxy-6-phospho-D-gluconate. Reaction R02036.
Step 4: 2-Dehydro-3-deoxy-6-phospho-D-gluconate <=> D-Glyceraldehyde 3-phosphate + Pyruvate (R05605, EC 4.1.2.14). Catalysed by 2-dehydro-3-deoxyphosphogluconate aldolase / (4S)-4-hydroxy-2-oxoglutarate aldolase: DIC78_20435.

## Further reactions
* Acetyl-CoA => Malonyl-CoA. ATP + Acetyl-CoA + HCO3- <=> ADP + Orthophosphate + Malonyl-CoA (R00742, EC 6.4.1.2). Catalysed by acetyl-CoA carboxylase, biotin carboxylase subunit: DIC78_00045, accC (DIC78_19280); acetyl-CoA carboxylase carboxyl transferase subunit alpha: DIC78_17005; acetyl-CoA carboxylase carboxyl transferase subunit beta: DIC78_17000; acetyl-CoA carboxylase biotin carboxyl carrier protein: DIC78_00050, accB (DIC78_19275).
* Propanoyl-CoA => (S)-Methylmalonyl-CoA. ATP + Propanoyl-CoA + HCO3- <=> ADP + Orthophosphate + (S)-Methylmalonyl-CoA (R01859, EC 6.4.1.3). Catalysed by propionyl-CoA carboxylase beta subunit: DIC78_19495.
* (S)-Methylmalonyl-CoA => (R)-Methylmalonyl-CoA. (R)-Methylmalonyl-CoA <=> (S)-Methylmalonyl-CoA (R02765, EC 5.1.99.1). Catalysed by methylmalonyl-CoA/ethylmalonyl-CoA epimerase: mce (DIC78_19490).
* Crotonoyl-CoA <=> (S)-3-Hydroxybutanoyl-CoA. (S)-3-Hydroxybutanoyl-CoA <=> Crotonoyl-CoA + H2O (R03026, EC 4.2.1.150). Catalysed by short-chain-enoyl-CoA hydratase: DIC78_00060.
* (S)-3-Hydroxybutanoyl-CoA <=> Acetoacetyl-CoA. (S)-3-Hydroxybutanoyl-CoA + NAD+ <=> Acetoacetyl-CoA + NADH + H+ (R01975, EC 1.1.1.35). Catalysed by 3-hydroxyacyl-CoA dehydrogenase: DIC78_14745.
* Acetoacetyl-CoA <=> Acetyl-CoA. 2 Acetyl-CoA <=> CoA + Acetoacetyl-CoA (R00238, EC 2.3.1.9). Catalysed by acetyl-CoA C-acetyltransferase: DIC78_04445, DIC78_19370.
* (2S)-Ethylmalonyl-CoA <=> (2R)-Ethylmalonyl-CoA (R09979, EC 5.1.99.1). Catalysed by methylmalonyl-CoA/ethylmalonyl-CoA epimerase: mce.
* Pyruvate => Oxaloacetate. ATP + Pyruvate + HCO3- <=> ADP + Orthophosphate + Oxaloacetate (R00344, EC 6.4.1.1). Catalysed by pyruvate carboxylase: pyc (DIC78_01970).
* Hydrogen peroxide => Oxygen. 2 Hydrogen peroxide <=> Oxygen + 2 H2O (R00009, EC 1.11.1.6). Catalysed by catalase: DIC78_05250, DIC78_11430, DIC78_11625.
* Glycine => L-Serine. 5,10-Methylenetetrahydrofolate + Glycine + H2O <=> Tetrahydrofolate + L-Serine (R00945, EC 2.1.2.1). Catalysed by glycine hydroxymethyltransferase: DIC78_12535.
* (S)-Malate <=> Pyruvate. (S)-Malate + NAD+ <=> Pyruvate + CO2 + NADH + H+ (R00214, EC 1.1.1.38). Catalysed by malate dehydrogenase (oxaloacetate-decarboxylating): DIC78_12460, DIC78_16650, DIC78_16995, DIC78_19700.
* Acetate => Acetyl-CoA. ATP + Acetate + CoA <=> AMP + Diphosphate + Acetyl-CoA (R00235, EC 6.2.1.1). Catalysed by acetyl-CoA synthetase: DIC78_16745, DIC78_16815.
* Propanoyl-CoA => Propenoyl-CoA. Electron-transferring flavoprotein + Propanoyl-CoA <=> Reduced electron-transferring flavoprotein + Propenoyl-CoA (R04432, EC 1.3.8.1). Catalysed by butyryl-CoA dehydrogenase: DIC78_12400.
* 3-Oxopropanoate => Acetyl-CoA. 3-Oxopropanoate + CoA + NAD+ <=> Acetyl-CoA + CO2 + NADH + H+ (R00705, EC 1.2.1.18, 1.2.1.27). Catalysed by malonate-semialdehyde dehydrogenase (acetylating) / methylmalonate-semialdehyde dehydrogenase: mmsA (DIC78_11040).
* 3-Oxopropanoate => Acetyl-CoA. 3-Oxopropanoate + CoA + NADP+ <=> Acetyl-CoA + CO2 + NADPH + H+ (R00706, EC 1.2.1.18). Catalysed by malonate-semialdehyde dehydrogenase (acetylating) / methylmalonate-semialdehyde dehydrogenase: mmsA.
* Oxaloacetate => Phosphoenolpyruvate. ATP + Oxaloacetate <=> ADP + Phosphoenolpyruvate + CO2 (R00341, EC 4.1.1.49). Catalysed by phosphoenolpyruvate carboxykinase (ATP): pckA (DIC78_16320).
* Pyruvate => Acetyl-CoA. Pyruvate + CoA + NAD+ <=> Acetyl-CoA + CO2 + NADH + H+ (R00209, EC 1.2.1.104). Catalysed by pyruvate dehydrogenase E1 component subunit alpha: pdhA (DIC78_02115); pyruvate dehydrogenase E1 component subunit beta: DIC78_02110; dihydrolipoyl dehydrogenase: lpdA; pyruvate dehydrogenase E2 component (dihydrolipoyllysine-residue acetyltransferase): DIC78_02105, DIC78_05730.
* Butanoyl-CoA => Crotonoyl-CoA. Butanoyl-CoA + FAD <=> FADH2 + Crotonoyl-CoA (R01175, EC 1.3.8.1). Catalysed by butyryl-CoA dehydrogenase: DIC78_12400.
* (S)-3-Hydroxybutanoyl-CoA <=> Acetoacetyl-CoA. (S)-3-Hydroxybutanoyl-CoA + NADP+ <=> Acetoacetyl-CoA + NADPH + H+ (R01976, EC 1.1.1.157). Catalysed by 3-hydroxybutyryl-CoA dehydrogenase: DIC78_19375.
* 2-Oxoglutarate => Succinyl-CoA. 2-Oxoglutarate + CoA + NAD+ <=> Succinyl-CoA + CO2 + NADH + H+ (R08549, EC 1.2.1.105). Catalysed by dihydrolipoyl dehydrogenase: lpdA.
* alpha-D-Glucose 6-phosphate <=> beta-D-Fructose 6-phosphate (R02740, EC 5.3.1.9). Catalysed by glucose-6-phosphate isomerase: DIC78_15515.
* L-Serine => Ammonia + Pyruvate. L-Serine <=> Pyruvate + Ammonia (R00220, EC 4.3.1.17). Catalysed by L-serine dehydratase: sdaAA (DIC78_01460), sdaAB (DIC78_01465).
* Formate => CO2. Formate + NAD+ <=> H+ + CO2 + NADH (R00519, EC 1.17.1.9). Catalysed by formate dehydrogenase major subunit: DIC78_03415, DIC78_18045.
* D-Gluconic acid => 6-Phospho-D-gluconate. ATP + D-Gluconic acid <=> ADP + 6-Phospho-D-gluconate (R01737, EC 2.7.1.12). Catalysed by gluconokinase: gntK (DIC78_10900).
* Formaldehyde => Formate. Formaldehyde + NAD+ + H2O <=> Formate + NADH + H+ (R00604, EC 1.2.1.46). Catalysed by glutathione-independent formaldehyde dehydrogenase: fdhA (DIC78_10810).
* Formaldehyde => Formate. S-(Hydroxymethyl)glutathione + NAD+ <=> S-Formylglutathione + NADH + H+ (R06983, EC 1.1.1.284). Catalysed by S-(hydroxymethyl)glutathione dehydrogenase / alcohol dehydrogenase: DIC78_05285, DIC78_08285.

The pathway described above: Carbon metabolism - Bacillus halotolerans
KEGG pathway bht01200
Class: Pathway map

Carbon metabolism is the most basic aspect of life. This map presents an overall view of central carbon metabolism, where the number of carbons is shown for each compound denoted by a circle, excluding a cofactor (CoA, CoM, THF, or THMPT) that is replaced by an asterisk. The map contains carbon utilization pathways of glycolysis (map00010), pentose phosphate pathway (map00030), and citrate cycle (map00020), and six known carbon fixation pathways (map00710 and map00720) as well as some pathways of methane metabolism (map00680). The six carbon fixation pathways are: (1) reductive pentose phosphate cycle (Calvin cycle) in plants and cyanobacteria that perform oxygenic photosynthesis, (2) reductive citrate cycle in photosynthetic green sulfur bacteria and some chemolithoautotrophs, (3) 3-hydroxypropionate bi-cycle in photosynthetic green nonsulfur bacteria, two variants of 4-hydroxybutyrate pathways in Crenarchaeota called (4) hydroxypropionate-hydroxybutyrate cycle and (5) dicarboxylate-hydroxybutyrate cycle, and (6) reductive acetyl-CoA pathway in methanogenic bacteria.

## Modules complete in this genome
* Cysteine biosynthesis, serine => cysteine (M00021)
* Formaldehyde assimilation, ribulose monophosphate pathway (M00345)
* Citrate cycle, first carbon oxidation, oxaloacetate => 2-oxoglutarate (M00010)
* Citrate cycle, second carbon oxidation, 2-oxoglutarate => oxaloacetate (M00011)
* Glycolysis, core module involving three-carbon compounds (M00002)
* Glycolysis (Embden-Meyerhof pathway), glucose => pyruvate (M00001)
* Pentose phosphate pathway, non-oxidative phase, fructose-6P => ribose-5P (M00007)
* Glycine cleavage system (M00621)
* Phosphate acetyltransferase-acetate kinase pathway, acetyl-CoA => acetate (M00579)
* Pyruvate oxidation, pyruvate => acetyl-CoA (M00307)
* Methylcitrate cycle (M00982)
